siroheme biosynthesis in an organism or community that the file does not name
Subsystem of output_pathwaytools_CFT073 (PaulineGHG/aucomana), a genome-scale metabolic model of an organism or community that the file does not name. It holds 4 reactions and 3 genes.

1. Siroheme synthase
   S-adenosyl-L-methionine + uroporphyrinogen-III → H+ + S-adenosyl-L-homocysteine + precorrin-1  (cytosol)
   Genes: (c4263) or (c4144) or (c4722)

2. Putative uroporphyrin-III C-methyltransferase
   S-adenosyl-L-methionine + precorrin-1 → S-adenosyl-L-homocysteine + precorrin-2  (cytosol)
   Genes: (c4263) or (c4722)

3. Siroheme synthase
   NAD+ + precorrin-2 → 2 H+ + sirohydrochlorin + NADH  (cytosol)
   Genes: c4144

4. Siroheme synthase
   sirohydrochlorin + Fe2+ → 2 H+ + siroheme  (cytosol)
   Genes: c4144